One subsystem of m9-EX_glcn_e:7.44Context_Model (extrevaro/e-merlin), a genome-scale metabolic model of Pseudomonas putida KT2440: 46 reactions and 69 genes.
The model file names no subsystems; reactions are grouped by the subsystem or pathway that their identifiers have in BiGG, VMH, KEGG or MetaCyc, so a group may be only a fragment of its pathway.

- Allantoate + 2 H+ + 2 H2O → CO2 + 2 Ammonium + (-)-Ureidoglycolate in the cytosol. Allantoate amidohydrolase (EC 3.5.3.9), encoded by PP_0614 or PP_3530 or PP_4034.
- Cytidine + H2O → Cytosine + D-Ribose in the cytosol. Cytidine hydrolase (EC 3.2.2.3, 3.2.2.8), encoded by PP_2460.
- 2,3-dehydroadipyl-CoA + H2O ⇌ (3S)-3-Hydroxyadipyl-CoA in the cytosol. 2,3-dehydroadipyl-CoA hydratase (EC 4.2.1.17), encoded by PP_3284.
- (3S)-3-Hydroxyadipyl-CoA + Nicotinamide adenine dinucleotide ⇌ H+ + Nicotinamide adenine dinucleotide - reduced + 3-Oxoadipyl-CoA in the cytosol. 3-hydroxyadipyl-CoA dehydrogenase (NAD+) (EC 1.1.1.157, 1.1.1.35), encoded by PP_3282.
- Glycerol 2-phosphate + H2O → Glycerol + Phosphate in the cytosol. Glycerol-2-phosphate phosphatase (EC 3.1.3.19), encoded by PP_0838.
- ATP C10H12N5O13P3 + Glycerol → ADP C10H12N5O10P2 + H+ + Glycerol 3-phosphate in the cytosol. Glycerol kinase (EC 2.7.1.30), encoded by PP_1075.
- Glycerol 3-phosphate + Nicotinamide adenine dinucleotide phosphate ⇌ Dihydroxyacetone phosphate + H+ + Nicotinamide adenine dinucleotide phosphate - reduced in the cytosol. Glycerol-3-phosphate dehydrogenase (NADP) (EC 1.1.1.94), encoded by PP_4169.
- D-Glyceraldehyde + H+ + Nicotinamide adenine dinucleotide - reduced ⇌ Glycerol + Nicotinamide adenine dinucleotide in the cytosol. Alcohol dehydrogenase (glycerol) (EC 1.1.1.21, 1.1.1.72), encoded by PP_0545 or PP_1616 or PP_2694.
- D-Galactarate → 5-Dehydro-4-deoxy-D-glucarate + H2O in the cytosol. Galactarate dehydratase (EC 4.2.1.42), encoded by PP_3601.
- Gamma-glutamyl-gamma aminobutyric acid + H2O → 4-Aminobutanoate + L-Glutamate in the cytosol. Gamma-glutamyl-gamma-aminobutyric acid hydrolase (EC 3.5.1.94), encoded by PP_1842 or PP_2179 or PP_3598 or PP_5298.
- ATP C10H12N5O13P3 + L-Glutamate + Putrescine → ADP C10H12N5O10P2 + Gamma-glutamyl-putrescine + H+ + Phosphate in the cytosol. Gamma glutamyl putrescine synthase (EC 6.3.1.11), encoded by PP_2178 or PP_3148 or PP_4399 or PP_4547 or PP_5183 or PP_5184 or PP_5299.
- Gamma-glutamyl-putrescine + H2O + O2 → Gamma-glutamyl-gamma-butyraldehyde + Hydrogen peroxide + Ammonium in the cytosol. Gamma glutamyl putrescine oxidase, encoded by PP_2448 or PP_3146 or PP_4020 or PP_4548 or PP_5273.
- D-Glucarate → 5-Dehydro-4-deoxy-D-glucarate + H2O in the cytosol. Glucarate dehydratase (EC 4.2.1.40), encoded by PP_4757.
- H+ + Hydroxypyruvate + Nicotinamide adenine dinucleotide - reduced ⇌ (R)-Glycerate + Nicotinamide adenine dinucleotide in the cytosol. Hydroxypyruvate reductase (NADH) (EC 1.1.1.26, 1.1.1.29, 1.1.1.81), encoded by PP_0762.
- 2-Hydroxy-3-oxopropanoate + H+ + Nicotinamide adenine dinucleotide - reduced ⇌ (R)-Glycerate + Nicotinamide adenine dinucleotide in the cytosol. Tartronate semialdehyde reductase (EC 1.1.1, 1.1.1.60), encoded by PP_4299.
- ATP C10H12N5O13P3 + D-Gluconate → 6-Phospho-D-gluconate + ADP C10H12N5O10P2 + H+ in the cytosol. Gluconokinase (EC 2.7.1.12), encoded by PP_3416.
- Hydroxypyruvate ⇌ 2-Hydroxy-3-oxopropanoate in the cytosol. Hydroxypyruvate isomerase (EC 5.3.1.22), encoded by PP_4298.
- H+ + Hydroxypyruvate + Nicotinamide adenine dinucleotide phosphate - reduced → (R)-Glycerate + Nicotinamide adenine dinucleotide phosphate in the cytosol. Hydroxypyruvate reductase (NADPH) (EC 1.1.1, 1.1.1.79, 1.1.1.81), encoded by PP_4300.
- Flavin adenine dinucleotide oxidized + Isovaleryl-CoA → 3-Methylbut-2-enoyl-CoA + Flavin adenine dinucleotide reduced in the cytosol. 3-Methylbutanoyl-CoA:(acceptor) 2,3-oxidoreductase (EC 1.3.8.4, 1.3.8.7, 1.3.99.10), encoded by PP_4064.
- H2O + Oxaloacetate + Propanoyl-CoA → 2-Methylcitrate + Coenzyme A + H+ in the cytosol. 2-methylcitrate synthase (EC 2.3.3.5), encoded by PP_2335.
- Cis-2-Methylaconitate + H2O ⇌ Methylisocitrate in the cytosol. 2-methylisocitrate dehydratase (EC 4.2.1.99), encoded by PP_2336.
- Methylisocitrate ⇌ Succinate + Pyruvate in the cytosol. Methylisocitrate lyase (EC 4.1.3.30), encoded by PP_2334.
- Propanoyl-CoA + Succinate → Propionate (n-C3:0) + Succinyl-CoA in the cytosol. Propanoyl-CoA: succinate CoA-transferase (EC 2.8.3.1), encoded by PP_0154.
- 2-oxepin-2(3H)-ylideneacetyl-CoA + 2 H2O + Nicotinamide adenine dinucleotide phosphate → 3-oxo-5,6-dehydrosuberyl-CoA + 2 H+ + Nicotinamide adenine dinucleotide phosphate - reduced in the cytosol. Oxepin-CoA hydrolase/ 3-oxo-5,6-dehydrosuberyl-CoA semialdehyde dehydrogenase (NADP+), encoded by PP_3270.
- 2-Phosphoglycolate + H2O → Glycolate C2H3O3 + Phosphate in the cytosol. Phosphoglycolate phosphatase (EC 3.1.3.18), encoded by PP_0416 or PP_1764.
- D-Glucose 1-phosphate ⇌ D-Glucose 6-phosphate in the cytosol. Phosphoglucomutase (EC 5.4.2.2, 5.4.2.5, 5.4.2.8), encoded by PP_1777 or PP_3578 or PP_5288.
- D-Mannose 1-phosphate ⇌ D-Mannose 6-phosphate in the cytosol. Phosphomannomutase (EC 5.4.2.8), encoded by PP_1777 or PP_5288.
- D-Mannose 6-phosphate ⇌ D-Fructose 6-phosphate in the cytosol. Mannose-6-phosphate isomerase (EC 5.3.1.8), encoded by PP_1277 or PP_1776.
- Alpha-D-Ribose 1-phosphate ⇌ Alpha-D-Ribose 5-phosphate in the cytosol. Phosphopentomutase (EC 5.4.2, 5.4.2.2, 5.4.2.7), encoded by PP_1777 or PP_5288.
- Phosphate + Propanoyl-CoA → Coenzyme A + Propanoyl phosphate in the cytosol. Phosphate acetyltransferase (EC 2.3.1.222, 2.3.1.8), encoded by PP_0774.
- ATP C10H12N5O13P3 + Alpha-D-Ribose 1-phosphate → ADP C10H12N5O10P2 + H+ + D-Ribose 1,5-bisphosphate in the cytosol. Ribose 1-phosphokinase, no gene assigned.
- ATP C10H12N5O13P3 + D-Ribose 1,5-bisphosphate → ADP C10H12N5O10P2 + 5-Phospho-alpha-D-ribose 1-diphosphate in the cytosol. Ribose-1,5-bisphosphokinase (EC 2.7.4.23), encoded by PP_4469.
- 2-Oxoglutarate + O2 + Taurine C2H7NO3S → Aminoacetaldehyde + CO2 + H+ + Sulfite + Succinate in the cytosol. Taurine dioxygenase (EC 1.14.11.17), encoded by PP_0169 or PP_0230.
- UDPglucose ⇌ UDPgalactose in the cytosol. UDPglucose 4-epimerase (EC 5.1.3.2), encoded by PP_0551 or PP_1803 or PP_3129.
- H2O + Uridine → D-Ribose + Uracil in the cytosol. Uridine hydrolase (EC 3.2.2.3), encoded by PP_2460.
- Flavin adenine dinucleotide oxidized + Pentanoyl-CoA ⇌ Flavin adenine dinucleotide reduced + Pent-2-enoyl-CoA in the cytosol. Acyl-CoA dehydrogenase (pentanoyl-CoA), encoded by PP_1893 or PP_2216.
- 2 Reduced glutathione + 2-hydroxyethyldisulfide → Oxidized glutathione + 2 Mercaptoethanol in the cytosol. 2-hydroxyethyldisulfide reductase, encoded by PP_2933.
- Acetaldehyde + H2O + Nicotinamide adenine dinucleotide phosphate → Acetate + 2 H+ + Nicotinamide adenine dinucleotide phosphate - reduced in the cytosol. Aldehyde dehydrogenase (acetaldehyde, NADP) (EC 1.2.1.-, 1.2.1.4, 1.2.1.5), encoded by PP_2492.
- Maltose C12H22O11 + Maltotriose C18H32O16 ⇌ D-Glucose + Maltotetraose in the cytosol. Amylomaltase (maltotriose) (EC 2.4.1.25), encoded by PP_4052.
- H+ + Nicotinamide adenine dinucleotide phosphate - reduced + Curcumin → Nicotinamide adenine dinucleotide phosphate + Dihydrocurcumin in the cytosol. NADPH-dependent curcumin reductase, encoded by PP_2476.
- H+ + Nicotinamide adenine dinucleotide phosphate - reduced + Dihydrocurcumin → Nicotinamide adenine dinucleotide phosphate + Tetrahydrocurcumin in the cytosol. NADPH-dependent dihydrocurcumin reductase, encoded by PP_2476.
- D-Ribulose 5-phosphate ⇌ D-Arabinose 5-phosphate in the cytosol. Arabinose-5-phosphate isomerase (EC 5.3.1.13), encoded by PP_0957 or PP_1806.
- Adenosine + H2O → Adenine + D-Ribose in the cytosol. Adenosine hydrolase (EC 3.2.2.1, 3.2.2.7, 3.2.2.8), encoded by PP_2460.
- H2O + Nicotinamide adenine dinucleotide + Phenylacetaldehyde → 2 H+ + Nicotinamide adenine dinucleotide - reduced + Phenylacetic acid in the cytosol. Aldehyde dehydrogenase (phenylacetaldehyde, NAD) (EC 1.2.1.39, 1.2.1.5), encoded by PP_2680 or (PP_3463 and PP_3464 and PP_3465).
- ATP C10H12N5O13P3 + Coenzyme A + Phenylacetic acid → AMP C10H12N5O7P + Diphosphate + Phenylacetyl-CoA in the cytosol. Phenylacetate-CoA ligase (EC 6.2.1.30), encoded by PP_3279.
- 2-Dehydro-3-deoxy-D-gluconate + ATP C10H12N5O13P3 → 2-Dehydro-3-deoxy-D-gluconate 6-phosphate + ADP C10H12N5O10P2 + H+ in the cytosol. 2-dehydro-3-deoxygluconokinase (EC 2.7.1.178, 2.7.1.45), encoded by PP_3378.

Subsystem: Alternate Carbon Metabolism